Galactose metabolism in Thioalkalivibrio sp. (strain HL-EbGR7)
Subsystem of Path2Models BMID000000141449, a genome-scale metabolic model of Thioalkalivibrio sp. (strain HL-EbGR7). It holds 11 reactions and 9 genes.
The model assigns no subsystems; reactions are grouped by the KEGG pathway of their KEGG reaction, so a group may be only a fragment of its pathway. Arrows are two-way because the pipeline did not curate directions.

1. alpha-D-Glucose 1-phosphate 1,6-phosphomutase (MNXR34277_i), EC 5.4.2.10, 5.4.2.2, 5.4.2.5, 5.4.2.6, 5.4.2.8
   alpha-D-glucose 6-phosphate(2-) ⇌ alpha-D-glucose 1-phosphate(2-)  (intracellular)
   Genes: Tgr7_1484 or MetaCyc_GH5B_1508_MONOMER
   KEGG R00959

2. UTP:alpha-D-glucose-1-phosphate uridylyltransferase (MNXR37123_i), EC 2.7.7.9
   H(+) + diphosphate(3-) + UDP-D-glucose(2-) ⇌ H(+) + UTP (3-) + alpha-D-glucose 1-phosphate(2-)  (intracellular)
   Genes: Tgr7_1549 or MetaCyc_GH5B_1574_MONOMER
   KEGG R00289

3. UDP-glucose:alpha-D-galactose-1-phosphate uridylyltransferase (MNXR56013_i), EC 2.7.7.12
   alpha-D-galactose 1-phosphate(2-) + UDP-D-glucose(2-) ⇌ alpha-D-glucose 1-phosphate(2-) + UDP-alpha-D-galactose  (intracellular)
   KEGG R00955

4. UDP-glucose 4-epimerase (MNXR55998_i), EC 5.1.3.2
   UDP-D-glucose(2-) ⇌ UDP-alpha-D-galactose  (intracellular)
   Genes: Tgr7_2340 or MetaCyc_GH5B_2378_MONOMER
   KEGG R00291

5. UDP-D-galactopyranose furanomutase (MNXR55999_i), EC 5.4.99.9
   UDP-alpha-D-galactose ⇌ UDP-alpha-D-galactofuranose  (intracellular)
   KEGG R00505

6. UTP:D-Tagatose 6-phosphate 1-phosphotransferase (MNXR59464_i), EC 2.7.1.11
   2 H(+) + D-tagatose 1,6-bisphosphate + UDP ⇌ UTP (3-) + D-tagatofuranose 6-phosphate(2-)  (intracellular)
   Genes: Tgr7_0282 or Tgr7_0355
   KEGG R03238

7. ATP:D-tagatose-6-phosphate 1-phosphotransferase (MNXR4173_i), EC 2.7.1.11, 2.7.1.144, 2.7.1.145, 2.7.1.56
   H(+) + D-tagatose 1,6-bisphosphate + ADP ⇌ ATP + D-tagatofuranose 6-phosphate(2-)  (intracellular)
   Genes: Tgr7_0282 or Tgr7_0355
   KEGG R03236

8. CTP:D-Tagatose 6-phosphate 1-phosphotransferase (MNXR59463_i), EC 2.7.1.11
   2 H(+) + D-tagatose 1,6-bisphosphate + CDP ⇌ CTP(3-) + D-tagatofuranose 6-phosphate(2-)  (intracellular)
   Genes: Tgr7_0282 or Tgr7_0355
   KEGG R03237

9. ITP:D-Tagatose 6-phosphate 1-phosphotransferase (MNXR59465_i), EC 2.7.1.11
   2 H(+) + D-tagatose 1,6-bisphosphate + IDP ⇌ ITP(3-) + D-tagatofuranose 6-phosphate(2-)  (intracellular)
   Genes: Tgr7_0282 or Tgr7_0355
   KEGG R03239

10. ATP:alpha-D-glucose 6-phosphotransferase (MNXR14890_i), EC 2.7.1.1, 2.7.1.2
   H(+) + alpha-D-glucose 6-phosphate(2-) + ADP ⇌ ATP + alpha-D-glucose  (intracellular)
   Genes: Tgr7_2721
   KEGG R01786

11. alpha-D-Glucose 6-phosphate phosphohydrolase (MNXR14892_i), EC 3.1.3.9
   H2O + alpha-D-glucose 6-phosphate(2-) ⇌ phosphate + alpha-D-glucose  (intracellular)
   Genes: Tgr7_2721
   KEGG R01788

Genes: Tgr7_1484, MetaCyc_GH5B_1508_MONOMER, Tgr7_2721, Tgr7_1549, MetaCyc_GH5B_1574_MONOMER, Tgr7_0282, Tgr7_0355, Tgr7_2340, MetaCyc_GH5B_2378_MONOMER